One subsystem of blankName (saezlab/metabo-usecases), a genome-scale metabolic model of an organism or community that the file does not name: 4154 reactions and 556 genes (part 14 of 19).

2926. MAR06505
   riboflavin [cytosol] ⇌ riboflavin [extracellular]

2927. MAR08730
   ATP [cytosol] + H2O [cytosol] + riboflavin [extracellular] → ADP [cytosol] + H+ [cytosol] + Pi [cytosol] + riboflavin [cytosol]
   Genes: Slc52a3

2928. Secretion of Riboflavin
   ATP [cytosol] + H2O [cytosol] + riboflavin [cytosol] → ADP [cytosol] + H+ [cytosol] + Pi [cytosol] + riboflavin [extracellular]
   Genes: Slc52a2
   Evidence: PMID 21854757, 20463145, 8504119
   Note: https://doi.org/10.1258/000456306775141713 chapter 12, page 291-292

2929. K Transport
   H+ [cytosol] + K+ [extracellular] ⇌ H+ [extracellular] + K+ [cytosol]

2930. Transport of NAD into Mitochondria
   NAD+ [cytosol] ⇌ NAD+ [mitochondria]

2931. (R)-Pantetheine Amidohydrolase
   H2O + pantetheine → pantothenate + cysteamine  (extracellular)

2932. Cysteamine:Oxygen Oxidoreductase, Extracellular
   O2 + cysteamine → H+ + hypotaurine  (extracellular)

2933. MAR04721
   Na+ [extracellular] + pantothenate [extracellular] → Na+ [cytosol] + pantothenate [cytosol]
   Genes: Slc5a6
   Evidence: PMID 10334869, 12603856, 17024033, 9516450

2934. Transport of (R)-Pantothenate
   pantothenate [extracellular] ⇌ pantothenate [cytosol]
   Evidence: PMID 21749321

2935. MAR08930
   ATP [cytosol] + H2O [cytosol] + 2 Na+ [extracellular] + pantothenate [extracellular] → ADP [cytosol] + H+ [cytosol] + 2 Na+ [cytosol] + pantothenate [cytosol] + Pi [cytosol]
   Genes: Slc5a6

2936. MAR09607
   2 Na+ [extracellular] + pantothenate [extracellular] → 2 Na+ [cytosol] + pantothenate [cytosol]
   Genes: Slc5a6

2937. Pantothenate Sodium Symporter Ii
   ATP [cytosol] + H2O [cytosol] + Na+ [extracellular] + pantothenate [extracellular] → ADP [cytosol] + H+ [cytosol] + Na+ [cytosol] + pantothenate [cytosol] + Pi [cytosol]
   Genes: Slc5a6
   Evidence: PMID 10329687, 10334869, 12646417, 15561972, 9516450

2938. Diphopshate Transporter, Mitochondrial
   PPi [cytosol] ⇌ PPi [mitochondria]
   Note: added during gap-filling.

2939. Transport of Ubiquinol into Lymph
   ubiquinol [cytosol] ⇌ ubiquinol [extracellular]
   Evidence: PMID 17482886

2940. Secretion of Sulfocysteine into Extracellular Space
   S-Sulfo-L-Cysteine [cytosol] ⇌ S-Sulfo-L-Cysteine [extracellular]
   Evidence: PMID 2621485

2941. Transport of Ubiquinol into Cytosol
   ubiquinol [mitochondria] ⇌ ubiquinol [cytosol]

2942. Transport of Ubiquinone into Mitochondria
   ubiquinone [cytosol] ⇌ ubiquinone [mitochondria]

2943. Transport of 3- (4-Hydroxyphenyl)Pyruvate
   4-hydroxyphenylpyruvate [extracellular] ⇌ 4-hydroxyphenylpyruvate [cytosol]

2944. MAR06781
   4-hydroxyphenylpyruvate [cytosol] + H+ [cytosol] ⇌ 4-hydroxyphenylpyruvate [mitochondria] + H+ [mitochondria]

2945. Transport of 3-Methyl-2-Oxobutanoate
   3-methyl-2-oxobutyrate [extracellular] ⇌ 3-methyl-2-oxobutyrate [cytosol]

2946. MAR03746
   3-methyl-2-oxobutyrate [cytosol] ⇌ 3-methyl-2-oxobutyrate [mitochondria]

2947. 3-Methyl-2-Oxobutanoate Mitochondrial Transport via Proton Symport
   3-methyl-2-oxobutyrate [cytosol] + H+ [cytosol] → 3-methyl-2-oxobutyrate [mitochondria] + H+ [mitochondria]
   Evidence: PMID 8428987

2948. Transport of 3-Methyl-2-Oxopentanoate
   2-oxo-3-methylvalerate [extracellular] ⇌ 2-oxo-3-methylvalerate [cytosol]

2949. MAR08093
   2-oxo-3-methylvalerate [cytosol] + H+ [cytosol] → 2-oxo-3-methylvalerate [mitochondria] + H+ [mitochondria]

2950. Transport of 4-Methyl-2-Oxopentanoate
   4-methyl-2-oxopentanoate [extracellular] ⇌ 4-methyl-2-oxopentanoate [cytosol]

2951. MAR08099
   4-methyl-2-oxopentanoate [cytosol] + H+ [cytosol] → 4-methyl-2-oxopentanoate [mitochondria] + H+ [mitochondria]

2952. Transport of 5-S-Methyl-5-Thioadenosine
   5-methylthioadenosine [extracellular] ⇌ 5-methylthioadenosine [cytosol]

2953. Transport of 5-Oxoprolinate
   2 Na+ [extracellular] + 5-oxoproline [extracellular] ⇌ 5-oxoproline [cytosol] + 2 Na+ [cytosol]

2954. Transport of S-Adenosyl-L-Homocysteine
   SAH [extracellular] ⇌ SAH [cytosol]

2955. Transport of 5-Amino-1- (5-Phospho-D-Ribosyl)Imidazole-4-Carboxamide, EC 1.1.1.44
   AICAR [extracellular] ⇌ AICAR [cytosol]

2956. Transport of Anthranilate
   anthranilate [extracellular] ⇌ anthranilate [cytosol]

2957. Transport of N-Carbamoyl-L-Aspartate
   N-carbamoyl-L-aspartate [extracellular] ⇌ N-carbamoyl-L-aspartate [cytosol]

2958. Transport of Glyceraldehyde
   Na+ [extracellular] + glyceraldehyde [extracellular] ⇌ glyceraldehyde [cytosol] + Na+ [cytosol]

2959. Transport of 3-Hydroxyanthranilate
   3-hydroxyanthranilate [extracellular] ⇌ 3-hydroxyanthranilate [cytosol]

2960. Transport of 2-Phospho-D-Glycerate
   2-phospho-D-glycerate [extracellular] ⇌ 2-phospho-D-glycerate [cytosol]

2961. Transport of Choline Phosphate
   phosphocholine [extracellular] ⇌ phosphocholine [cytosol]

2962. MAR08244
   phosphocholine [cytosol] ⇌ phosphocholine [lysosome]

2963. MAR08243
   phosphocholine [cytosol] ⇌ phosphocholine [Golgi apparatus]

2964. Choline Phosphate Intracellular Transport
   phosphocholine [cytosol] ⇌ phosphocholine [nucleus]

2965. Transport of Cystine
   L-cystathionine [extracellular] ⇌ L-cystathionine [cytosol]

2966. MAR03921
   L-cystathionine [cytosol] ⇌ L-cystathionine [mitochondria]

2967. Transport of Dimethylglycine
   dimethylglycine [extracellular] ⇌ dimethylglycine [cytosol]

2968. MAR08438
   dimethylglycine [cytosol] ⇌ dimethylglycine [mitochondria]

2969. Transport of Fumarate
   fumarate [extracellular] ⇌ fumarate [cytosol]

2970. MAR03971
   fumarate [cytosol] + Pi [mitochondria] → fumarate [mitochondria] + Pi [cytosol]
   Genes: Slc25a10

2971. Transport of Glycerophosphocholine
   sn-glycerol-3-PC [extracellular] ⇌ sn-glycerol-3-PC [cytosol]

2972. Transport of D-Glucuronate
   glucuronate [extracellular] ⇌ glucuronate [cytosol]

2973. MAR08887
   glucuronate [cytosol] + H+ [cytosol] ⇌ glucuronate [lysosome] + H+ [lysosome]
   Genes: Slc17a5

2974. MAR08886
   glucuronate [cytosol] → glucuronate [endoplasmic reticulum]

2975. Transport of Xanthine
   xanthine [extracellular] ⇌ xanthine [cytosol]

2976. MAR04647
   xanthine [cytosol] ⇌ xanthine [peroxisome]

2977. Transport of XMP
   xanthosine-5-phosphate [extracellular] ⇌ xanthosine-5-phosphate [cytosol]

2978. Transport of Xanthosine
   xanthosine [extracellular] ⇌ xanthosine [cytosol]

2979. Transport of 3-Phospho-D-Glycerate
   3-phospho-D-glycerate [extracellular] ⇌ 3-phospho-D-glycerate [cytosol]

2980. MAR04367
   3-phospho-D-glycerate [cytosol] ⇌ 3-phospho-D-glycerate [mitochondria]
   Evidence: PMID 4358819

2981. Transport of UDP-Glucuronate
   UDP-glucuronate [extracellular] ⇌ UDP-glucuronate [cytosol]

2982. MAR07568, EC 2.4.1.212
   UDP-glucuronate [cytosol] + UDP-N-acetylglucosamine [cytosol] → 2 H+ [cytosol] + hyaluronan biosynthesis, precursor 1 [extracellular] + 2 UDP [cytosol]
   Genes: Has1 or Has2 or Has3

2983. MAR07569, EC 2.4.1.212
   hyaluronan biosynthesis, precursor 1 [extracellular] + UDP-glucuronate [cytosol] + UDP-N-acetylglucosamine [cytosol] → 2 H+ [cytosol] + hyaluronate [extracellular] + 2 UDP [cytosol]
   Genes: Has1 or Has2 or Has3

2984. MAR07570
   hyaluronate [extracellular] → hyaluronate [lysosome]

2985. Transport of Glycerophosphoric Acid
   sn-glycerol-3-phosphate [extracellular] ⇌ sn-glycerol-3-phosphate [cytosol]

2986. MAR06389
   Pi [mitochondria] + sn-glycerol-3-phosphate [cytosol] → Pi [cytosol] + sn-glycerol-3-phosphate [mitochondria]
   Genes: Slc37a1
   Evidence: PMID 12811562

2987. MAR08891
   sn-glycerol-3-phosphate [cytosol] → sn-glycerol-3-phosphate [mitochondria]

2988. MAR05414
   sn-glycerol-3-phosphate [cytosol] ⇌ sn-glycerol-3-phosphate [peroxisome]
   Evidence: PMID 17045662

2989. Formation of Glycerol-3-Phosphate, EC 3.1.1.4
   Glycerol 2-Phosphate ⇌ sn-glycerol-3-phosphate  (cytosol)
   Evidence: PMID 182119, 3829393

2990. Transport of Nicotinate D-Ribonucleotide
   nicotinate ribonucleotide [extracellular] ⇌ nicotinate ribonucleotide [cytosol]

2991. MAR04275
   nicotinate ribonucleotide [cytosol] ⇌ nicotinate ribonucleotide [nucleus]

2992. Transport of Orotidylic Acid
   orotidine-5-phosphate [extracellular] ⇌ orotidine-5-phosphate [cytosol]

2993. Estrone-Sulphate Transport by ABCa8
   ATP [cytosol] + estrone 3-sulfate [extracellular] + H2O [cytosol] → ADP [cytosol] + estrone 3-sulfate [cytosol] + H+ [cytosol] + Pi [cytosol]
   Genes: Abca8b

2994. Heme Transport by ABCg2
   ATP [cytosol] + H2O [cytosol] + heme [cytosol] → ADP [cytosol] + H+ [cytosol] + heme [extracellular] + Pi [cytosol]
   Genes: Abcg2

2995. Transport of L-Arginosuccinic Acid
   argininosuccinate [cytosol] → argininosuccinate [extracellular]

2996. Transport of O-Propanoylcarnitine
   Na+ [cytosol] + O-propanoylcarnitine [cytosol] → Na+ [extracellular] + O-propanoylcarnitine [extracellular]
   Genes: Slc22a5

2997. Transport of O-Propanoylcarnitine, Sodium Symport
   O-propanoylcarnitine [cytosol] ⇌ O-propanoylcarnitine [extracellular]

2998. Transport of Azelaic Acid (C08261, Azelate), Extracellular
   azelaic acid [cytosol] ⇌ azelaic acid [extracellular]

2999. Secretion of 3-Methyl-Thio-Propionate, EC 3.1.1.3
   3-Methyl-Thio-Propionate [cytosol] → 3-Methyl-Thio-Propionate [extracellular]
   Evidence: PMID 3899101, 3085650, 1770796, 3689352

3000. Transport of Elaidic Carnitine, Sodium Symport, EC 3.1.1.4
   (9E)-octadecenoylcarnitine [cytosol] + Na+ [cytosol] ⇌ Na+ [extracellular] + (9E)-octadecenoylcarnitine [extracellular]

3001. Transport of Elaidic Carnitine by Diffusion
   (9E)-octadecenoylcarnitine [cytosol] ⇌ (9E)-octadecenoylcarnitine [extracellular]

3002. Transport of Phenyl Lactate, EC 3.1.1.4
   H+ [cytosol] + Phenyllactate [cytosol] ⇌ H+ [extracellular] + Phenyllactate [extracellular]

3003. Transport of 21-Hydroxypregnenolone, Active Transport, EC 3.1.1.4
   21-hydroxypregnenolone [cytosol] + ATP [cytosol] + H2O [cytosol] → ADP [cytosol] + H+ [cytosol] + Pi [cytosol] + 21-hydroxypregnenolone [extracellular]

3004. Transport of 21-Hydroxypregnenolone, Diffusion, EC 3.1.1.4
   21-hydroxypregnenolone [cytosol] ⇌ 21-hydroxypregnenolone [extracellular]

3005. Transport of 3- (4-Hydroxyphenyl)Lactate, EC 3.1.1.4
   4-hydroxyphenyllactate [cytosol] + H+ [cytosol] ⇌ H+ [extracellular] + 4-hydroxyphenyllactate [extracellular]

3006. Transport of 3- (3-Hydroxy-Phenyl)Propionate Hydroxy Derivative Glucuronide into Urine, EC 3.1.1.4
   3-(3-Hydroxy-Phenyl)Propionate Hydroxy Derivative Glucuronide [cytosol] ⇌ 3-(3-Hydroxy-Phenyl)Propionate Hydroxy Derivative Glucuronide [extracellular]
   Evidence: PMID 11375750

3007. Transpot of 3-Hydroxypropionate, EC 3.1.1.4
   hydracrylate [cytosol] ⇌ hydracrylate [extracellular]

3008. Transport of 3-Methoxytyramine, Diffusion, EC 3.1.1.4
   3-methoxytyramine [cytosol] ⇌ 3-methoxytyramine [extracellular]

3009. Transport of 3-Ureidoisobutyrate, Diffusion, EC 3.1.1.4
   3-ureidoisobutyrate [cytosol] ⇌ 3-ureidoisobutyrate [extracellular]

3010. Diffusion of 4-Acetamidobutanoate, EC 3.1.1.4
   4-acetamidobutanoate [extracellular] ⇌ 4-acetamidobutanoate [cytosol]

3011. Transport of 4- (Trimethylammonio)Butanoate, Sodium Symport, EC 3.1.1.4
   gamma-butyrobetaine [cytosol] + Na+ [cytosol] ⇌ Na+ [extracellular] + gamma-butyrobetaine [extracellular]

3012. Transport of 4- (Trimethylammonio)Butanoate, Proton Symport, EC 3.1.1.4
   gamma-butyrobetaine [cytosol] + H+ [cytosol] ⇌ H+ [extracellular] + gamma-butyrobetaine [extracellular]

3013. Transport of 5, 6-Dihydrouracil, Sodium Symport, EC 3.1.1.4
   5,6-Dihydrouracil [cytosol] + Na+ [cytosol] ⇌ Na+ [extracellular] + 5,6-Dihydrouracil [extracellular]

3014. Transport of 5, 6-Dihydrouracil, Diffusion, EC 3.1.1.4
   5,6-Dihydrouracil [cytosol] ⇌ 5,6-Dihydrouracil [extracellular]

3015. Transport of 5(S)-HPETE, Active Transport, EC 3.1.1.4
   5(S)-HPETE [cytosol] + ATP [cytosol] + H2O [cytosol] → ADP [cytosol] + H+ [cytosol] + Pi [cytosol] + 5(S)-HPETE [extracellular]
   Evidence: PMID 9831619, 5555776, 23104810

3016. Transport of 5(S)-HPETE, Diffusion, EC 3.1.1.4
   5(S)-HPETE [cytosol] ⇌ 5(S)-HPETE [extracellular]

3017. D-Arabitol Transport via Diffusion, EC 3.1.1.4
   D-Arabitol [extracellular] ⇌ D-Arabitol [cytosol]

3018. D-Arabitol Transport in via Proton Symporter, EC 3.1.1.4
   H+ [extracellular] + D-Arabitol [extracellular] ⇌ H+ [cytosol] + D-Arabitol [cytosol]

3019. Transport of N-Acetyl-L-Glutamate, Diffusion, EC 3.1.1.4
   N-acetyl-L-glutamate [cytosol] ⇌ N-acetyl-L-glutamate [extracellular]

3020. Intra-Cellular Transport of Acetyl-Glycine, EC 3.1.1.4
   Acetyl-Glycine [mitochondria] ⇌ Acetyl-Glycine [cytosol]
   Evidence: PMID 24816252

3021. Extracellular Transport of Acetyl-Glycine, EC 3.1.1.4
   Acetyl-Glycine [cytosol] ⇌ Acetyl-Glycine [extracellular]
   Evidence: PMID 24816252

3022. Intracellular Transport of Acetyl-Lysine, EC 3.1.1.4
   Acetyl-L-Lysine [mitochondria] ⇌ Acetyl-L-Lysine [cytosol]

3023. Transport of Acetyl-Lysine, Extracellular, EC 3.1.1.4
   Acetyl-L-Lysine [cytosol] ⇌ Acetyl-L-Lysine [extracellular]

3024. Diffusion of N(2)-Acetyl-L-Ornithine, EC 3.1.1.4
   N-acetylornithine [cytosol] ⇌ N-acetylornithine [extracellular]

3025. Intra-Cellular Transport of Acetyl-Threonine, EC 3.1.1.4
   Acetyl-Threonine [mitochondria] ⇌ Acetyl-Threonine [cytosol]
   Evidence: PMID 24816252

3026. Extracellular Transport of Acetyl-Threonine, EC 3.1.1.4
   Acetyl-Threonine [cytosol] ⇌ Acetyl-Threonine [extracellular]
   Evidence: PMID 24816252

3027. Transport of Adipic Acid, Diffusion, EC 3.1.1.4
   Adipic Acid [cytosol] ⇌ Adipic Acid [extracellular]
   Evidence: PMID 20086080, 16829065, 19801636, 10446294

3028. Secretion of 2-Hydroxyadipic Acid, EC 3.1.1.4
   2-Hydroxyadipic Acid [cytosol] ⇌ 2-Hydroxyadipic Acid [extracellular]

3029. Transport of Allantoin, EC 3.1.1.4
   allantoin [cytosol] ⇌ allantoin [extracellular]

3030. Transport of S-Adenosyl-L-Methionine, Paracellular Transport, EC 3.1.1.4
   SAM [cytosol] ⇌ SAM [extracellular]
   Evidence: PMID 15901349

3031. Secretion of 19-Hydroxyandrost-4-Ene-3, 17-Dione, EC 3.1.2.2
   19-Hydroxyandrost-4-Ene-3,17-Dione [cytosol] ⇌ 19-Hydroxyandrost-4-Ene-3,17-Dione [extracellular]

3032. Transport of Biliverdin, EC 3.1.2.2
   biliverdin [cytosol] + Na+ [cytosol] ⇌ Na+ [extracellular] + biliverdin [extracellular]

3033. (S)-2-Aminobutanoate, EC 3.1.2.2
   (S)-2-aminobutanoate [cytosol] ⇌ (S)-2-aminobutanoate [extracellular]

3034. Transport of N-Acetylmethionine, Extracellular, EC 3.1.4.2
   Na+ [cytosol] + N-acetylmethionine [cytosol] ⇌ Na+ [extracellular] + N-acetylmethionine [extracellular]
   Genes: Slc13a3
   Evidence: PMID 15337171, 21554324

3035. Transport of N-Acetylmethionine, Intracellular, EC 3.5.1.17
   N-acetylmethionine [cytosol] ⇌ N-acetylmethionine [mitochondria]
   Evidence: PMID 15337171, 21554324

3036. Transport of Lithocholate, Intracellular
   lithocholate [endoplasmic reticulum] ⇌ lithocholate [cytosol]

3037. Transport of Lithocholate, Active Transport, EC 6.3.2.11
   ATP [cytosol] + H2O [cytosol] + lithocholate [cytosol] → ADP [cytosol] + H+ [cytosol] + lithocholate [extracellular] + Pi [cytosol]
   Genes: Abcb11 or Abcc3
   Evidence: PMID 19498215

3038. Transport of Lithocholate, Sodium Symport
   lithocholate [cytosol] + Na+ [cytosol] ⇌ lithocholate [extracellular] + Na+ [extracellular]
   Genes: Slc10a1
   Evidence: PMID 19498215

3039. Transport of Lithocholate, Intracellular
   lithocholate [peroxisome] ⇌ lithocholate [cytosol]

3040. Transport of Deoxycholate
   3alpha,12alpha-dihydroxy-5beta-cholanate [cytosol] + ATP [cytosol] + H2O [cytosol] → ADP [cytosol] + H+ [cytosol] + Pi [cytosol] + 3alpha,12alpha-dihydroxy-5beta-cholanate [extracellular]
   Genes: Abcb11 or Abcc3

3041. Transport of 13(S)-HPODE, Active
   13(S)-HPODE [cytosol] + ATP [cytosol] + H2O [cytosol] → ADP [cytosol] + H+ [cytosol] + Pi [cytosol] + 13(S)-HPODE [extracellular]
   Evidence: PMID 9831619, 5555776, 23104810

3042. Transport of 13(S)-HPODE, Diffusion
   13(S)-HPODE [cytosol] ⇌ 13(S)-HPODE [extracellular]

3043. Transport of 5(S)-HETE, Active Transport
   5(S)-HETE [cytosol] + ATP [cytosol] + H2O [cytosol] → ADP [cytosol] + H+ [cytosol] + Pi [cytosol] + 5(S)-HETE [extracellular]
   Evidence: PMID 9831619, 5555776, 23104810

3044. Transport of 5(S)-HETE, Diffusion
   5(S)-HETE [cytosol] ⇌ 5(S)-HETE [extracellular]

3045. Transport of Taurodeoxycholate
   ATP [cytosol] + H2O [cytosol] + taurodeoxycholate [cytosol] → ADP [cytosol] + H+ [cytosol] + Pi [cytosol] + taurodeoxycholate [extracellular]
   Genes: Abcb11 or Abcc3

3046. Transport of Prostaglandin A2, Intracellular
   prostaglandin A2 [mitochondria] ⇌ prostaglandin A2 [cytosol]

3047. Transport of Prostaglandin A2, Intracellular
   prostaglandin A2 [endoplasmic reticulum] ⇌ prostaglandin A2 [cytosol]

3048. Transport of Lipoxin A4, Proton Symport
   H+ [cytosol] + lipoxin A4 [cytosol] ⇌ H+ [extracellular] + lipoxin A4 [extracellular]
   Evidence: PMID 7810593

3049. Transport of Lipoxin B4, Proton Symport
   H+ [cytosol] + lipoxin B4 [cytosol] ⇌ H+ [extracellular] + lipoxin B4 [extracellular]
   Evidence: PMID 7810593

3050. Transport of Anandamide, Diffusion
   anandamide [cytosol] ⇌ anandamide [extracellular]
   Evidence: PMID 15979096, 15930521

3051. Transport of 5, 6-EET, Active Transport
   5,6-EET [cytosol] + ATP [cytosol] + H2O [cytosol] → ADP [cytosol] + H+ [cytosol] + Pi [cytosol] + 5,6-EET [extracellular]
   Evidence: PMID 9831619, 5555776, 23104810

3052. Transport of 5, 6-EET, Diffusion
   5,6-EET [cytosol] ⇌ 5,6-EET [extracellular]

3053. Transport of 8, 9-EET, Diffusion
   8,9-EET [cytosol] ⇌ 8,9-EET [extracellular]

3054. Transport of 8, 9-EET, Active Transport
   8,9-EET [cytosol] + ATP [cytosol] + H2O [cytosol] → ADP [cytosol] + H+ [cytosol] + Pi [cytosol] + 8,9-EET [extracellular]
   Evidence: PMID 9831619, 5555776, 23104810

3055. Transport of 9 (10)-Epome, Active Transport
   9(10)-EpOME [cytosol] + ATP [cytosol] + H2O [cytosol] → ADP [cytosol] + H+ [cytosol] + Pi [cytosol] + 9(10)-EpOME [extracellular]
   Evidence: PMID 9831619, 5555776, 23104810

3056. Transport of 9 (10)-Epome, Diffusion
   9(10)-EpOME [cytosol] ⇌ 9(10)-EpOME [extracellular]

3057. Transport of 12 (13)-Epome, FATP
   12(13)-EpOME [cytosol] + ATP [cytosol] + H2O [cytosol] → ADP [cytosol] + H+ [cytosol] + Pi [cytosol] + 12(13)-EpOME [extracellular]
   Evidence: PMID 9831619, 5555776, 23104810

3058. Transport of 12 (13)-Epome, Diffusion
   12(13)-EpOME [cytosol] ⇌ 12(13)-EpOME [extracellular]

3059. Transport of 6-Oxo-Prostaglandin F1Alpha, Intracellular
   6-oxo-prostaglandin F1alpha [endoplasmic reticulum] ⇌ 6-oxo-prostaglandin F1alpha [cytosol]

3060. Transport of 5Beta-Cholestane-3Alpha, 7Alpha, 12Alpha, 24S, 25-Pentol, Active Transport
   ATP [cytosol] + H2O [cytosol] + 5beta-cholestane-3alpha,7alpha,12alpha,24s,25-pentol [cytosol] → ADP [cytosol] + H+ [cytosol] + Pi [cytosol] + 5beta-cholestane-3alpha,7alpha,12alpha,24s,25-pentol [extracellular]
   Genes: Abcb11 or Abcc3

3061. Active Transport of 8-Dehydrocholesterol
   ATP [cytosol] + H2O [cytosol] + 8-Dehydrocholesterol [cytosol] → ADP [cytosol] + H+ [cytosol] + Pi [cytosol] + 8-Dehydrocholesterol [extracellular]

3062. Transport of 8-Dehydrocholesterol, Diffusion
   8-Dehydrocholesterol [cytosol] ⇌ 8-Dehydrocholesterol [extracellular]

3063. Transport of Acetyl-Alanine
   N-acetyl-L-alanine [cytosol] ⇌ N-acetyl-L-alanine [extracellular]

3064. Transport of N-Acetyl-L-Asparagine
   N-acetyl-L-asparagine [cytosol] ⇌ N-acetyl-L-asparagine [extracellular]

3065. Transport for Beta-Hydroxy-Beta-Methylbutyrate
   beta-hydroxy-beta-methylbutyrate [cytosol] ⇌ beta-hydroxy-beta-methylbutyrate [extracellular]

3066. Transport of 6-Trans-Leukotriene B4, Active Transport
   6-trans-LTB4 [cytosol] + ATP [cytosol] + H2O [cytosol] → ADP [cytosol] + H+ [cytosol] + Pi [cytosol] + 6-trans-LTB4 [extracellular]
   Evidence: PMID 7966417

3067. Transport of Cis, Cis-11, 14-Eicosadienoyl Coenzyme A, Active Transport
   ATP [cytosol] + H2O [cytosol] + Cis,Cis-11,14-Eicosadienoic Acid [cytosol] → ADP [cytosol] + H+ [cytosol] + Pi [cytosol] + Cis,Cis-11,14-Eicosadienoic Acid [extracellular]
   Evidence: PMID 24653705, 9831619, 5555776, 23104810

3068. Transport of Cis, Cis-11, 14-Eicosadienoyl Coenzyme A, Diffusion
   Cis,Cis-11,14-Eicosadienoic Acid [cytosol] ⇌ Cis,Cis-11,14-Eicosadienoic Acid [extracellular]

3069. Transport of Androsterone Sulfate
   androsterone sulfate [cytosol] ⇌ androsterone sulfate [extracellular]
   Evidence: PMID 20649839, 16317684

3070. Transport of 5, 12, 20-Trihete, Active Transport
   5,12,20-TriHETE [cytosol] + ATP [cytosol] + H2O [cytosol] → ADP [cytosol] + H+ [cytosol] + Pi [cytosol] + 5,12,20-TriHETE [extracellular]
   Evidence: PMID 7966417

3071. Transport of Leukotriene B5, Active Transport
   ATP [cytosol] + H2O [cytosol] + leukotriene B5 [cytosol] → ADP [cytosol] + H+ [cytosol] + Pi [cytosol] + leukotriene B5 [extracellular]
   Evidence: PMID 7966417

3072. Intracellular Transport of Cortisone
   cortisone [endoplasmic reticulum] ⇌ cortisone [cytosol]
   Evidence: PMID 20649839, 16317684

3073. Extracellular Transport of Cortisone
   cortisone [cytosol] ⇌ cortisone [extracellular]
   Evidence: PMID 20649839, 16317684

3074. Transport of Dodecanedioic Acid by FATP
   ATP [cytosol] + H2O [cytosol] + Dodecanedioic Acid [cytosol] → ADP [cytosol] + H+ [cytosol] + Pi [cytosol] + Dodecanedioic Acid [extracellular]
   Evidence: PMID 24653705, 9831619, 5555776, 23104810

3075. Transport of Dodecanedioic Acid by Diffusion
   Dodecanedioic Acid [cytosol] ⇌ Dodecanedioic Acid [extracellular]

3076. Transport of N-Formimidoyl-L-Glutamate
   N-formimino-L-glutamate [cytosol] ⇌ N-formimino-L-glutamate [extracellular]

3077. Transport of Galactitol
   galactitol [cytosol] ⇌ galactitol [extracellular]

3078. Transport of Glycerol-2-Phosphate
   2 H+ [cytosol] + Glycerol 2-Phosphate [cytosol] ⇌ 2 H+ [extracellular] + Glycerol 2-Phosphate [extracellular]

3079. Transport of Hexadecanediocacid by FATP
   ATP [cytosol] + H2O [cytosol] + Hexadecanediocacid [cytosol] → ADP [cytosol] + H+ [cytosol] + Pi [cytosol] + Hexadecanediocacid [extracellular]
   Evidence: PMID 24653705, 9831619, 5555776, 23104810

3080. Transport of Hexadecanediocacid by Diffusion
   Hexadecanediocacid [cytosol] ⇌ Hexadecanediocacid [extracellular]
   Evidence: PMID 10331655, 11478366

3081. Transport of Homogentisate
   homogentisate [cytosol] ⇌ homogentisate [extracellular]

3082. Transport of Homocitrulline
   Homocitrulline [cytosol] ⇌ Homocitrulline [extracellular]

3083. 3- (3-Hydroxyphenyl)Propionate Transport via Proton Symport, Reversible into Caco 2 Cells
   H+ [extracellular] + 3-(3-Hydroxy-Phenyl)Propionate [extracellular] ⇌ H+ [cytosol] + 3-(3-Hydroxy-Phenyl)Propionate [cytosol]
   Evidence: PMID 15479001, 12663291, 12739169

3084. 3-Hydroxyphenylpropionic Acid Uptake
   3-Hydroxyphenylpropionic Acid (3-Hppa) [extracellular] ⇌ 3-(3-Hydroxy-Phenyl)Propionate [cytosol]
   Evidence: PMID 12904817, 12663291

3085. Transport of Hexanoate, Peroxisome
   hexanoyl-CoA [peroxisome] ⇌ hexanoyl-CoA [cytosol]

3086. MAR00169
   hexanoyl-CoA [cytosol] ⇌ hexanoyl-CoA [mitochondria]
   Genes: Dbi

3087. Transport of Hexanoate, Cytosol
   hexanoyl-CoA [cytosol] ⇌ hexanoyl-CoA [extracellular]

3088. Transport of W-Carboxy Leukotriene B4, Active Transport
   20-COOH-LTB4 [cytosol] + ATP [cytosol] + H2O [cytosol] → ADP [cytosol] + H+ [cytosol] + Pi [cytosol] + 20-COOH-LTB4 [extracellular]
   Evidence: PMID 7966417

3089. Transport of W-Hydroxyl Leukotriene B4, Intracellular Transport
   20-OH-LTB4 [endoplasmic reticulum] + ATP [endoplasmic reticulum] + H2O [endoplasmic reticulum] → 20-OH-LTB4 [cytosol] + ADP [endoplasmic reticulum] + H+ [endoplasmic reticulum] + Pi [endoplasmic reticulum]
   Evidence: PMID 7966417

3090. Transport of W-Hydroxyl Leukotriene B4, Active Transport
   20-OH-LTB4 [cytosol] + ATP [cytosol] + H2O [cytosol] → ADP [cytosol] + H+ [cytosol] + Pi [cytosol] + 20-OH-LTB4 [extracellular]
   Evidence: PMID 7966417

3091. Transport of L-Pipecolic Acid by Sodium Symport, Extracellular
   Na+ [cytosol] + L-pipecolate [cytosol] ⇌ Na+ [extracellular] + L-pipecolate [extracellular]
   Evidence: PMID 7464982

3092. Transport of L-Pipecolic Acid by Sodium Symport, Intracellular
   Na+ [cytosol] + L-pipecolate [cytosol] ⇌ L-pipecolate [peroxisome] + Na+ [peroxisome]
   Evidence: PMID 7464982

3093. Transport of Lathosterol, Energy Dependant
   ATP [cytosol] + H2O [cytosol] + lathosterol [cytosol] → ADP [cytosol] + H+ [cytosol] + Pi [cytosol] + lathosterol [extracellular]

3094. Transport of Lathosterol, Diffusion
   lathosterol [cytosol] ⇌ lathosterol [extracellular]

3095. Transport of (R)-Mevalonate
   (R)-mevalonate [cytosol] ⇌ (R)-mevalonate [extracellular]
   Evidence: PMID 3643925

3096. Transport of Myo-Inositol 1-Phosphate, Proton Symport
   H+ [extracellular] + inositol-1-phosphate [extracellular] ⇌ H+ [cytosol] + inositol-1-phosphate [cytosol]
   Evidence: PMID 8145081

3097. MAR08842
   inositol-1-phosphate [cytosol] ⇌ inositol-1-phosphate [nucleus]

3098. Transport of N- (Omega)-Hydroxyarginine, Diffusion
   N-(omega)-hydroxyarginine [cytosol] ⇌ N-(omega)-hydroxyarginine [extracellular]

3099. Transport of Phenylacetate by Diffusion
   phenylacetate [cytosol] ⇌ phenylacetate [extracellular]

3100. Transport of Erythro-5-Hydroxy-L-Lysinium, Diffusion
   L-hydroxylysine [cytosol] ⇌ L-hydroxylysine [extracellular]

3101. Transport of O-Phospho-L-Serine, Diffusion
   3-phosphoserine [cytosol] ⇌ 3-phosphoserine [extracellular]

3102. Transport of L-Saccharopinate, Intracellular
   saccharopine [cytosol] ⇌ saccharopine [mitochondria]

3103. Transport of L-Saccharopinate, Extracellular
   saccharopine [cytosol] ⇌ saccharopine [extracellular]

3104. Transport of Sebacic Acid by Diffusion
   Sebacicacid [cytosol] ⇌ Sebacicacid [extracellular]
   Evidence: PMID 20086080, 16829065, 19801636, 10446294

3105. Transport of Suberic Acid by Diffusion
   Suberic Acid [cytosol] ⇌ Suberic Acid [extracellular]
   Evidence: PMID 20086080, 16829065, 19801636, 10446294

3106. Transport of Cis-5, 8-Tetradecadienoic Acid, Active Transport
   ATP [cytosol] + H2O [cytosol] + Cia-5,8, Tetradecadienoic Acid [cytosol] → ADP [cytosol] + H+ [cytosol] + Pi [cytosol] + Cia-5,8, Tetradecadienoic Acid [extracellular]
   Evidence: PMID 24653705, 9831619, 5555776, 23104810

3107. Transport of Cis-5, 8-Tetradecadienoic Acid, Diffusion
   Cia-5,8, Tetradecadienoic Acid [cytosol] ⇌ Cia-5,8, Tetradecadienoic Acid [extracellular]

3108. Transport of L-Threonate by Active Transport
   ATP [cytosol] + H2O [cytosol] + threonate [cytosol] → ADP [cytosol] + H+ [cytosol] + Pi [cytosol] + threonate [extracellular]
   Evidence: PMID 10420182

3109. Transport of Urocanate
   urocanate [cytosol] ⇌ urocanate [extracellular]

3110. Transport of W-Hydroxyl Arachidonic Acid, Intracellular
   10-HETE [endoplasmic reticulum] + ATP [endoplasmic reticulum] + H2O [endoplasmic reticulum] → 10-HETE [cytosol] + ADP [endoplasmic reticulum] + H+ [endoplasmic reticulum] + Pi [endoplasmic reticulum]
   Evidence: PMID 24653705, 9831619, 5555776, 23104810

3111. Transport of Acetyl Isoleucine, Intracellular
   Acetyl Isoleucine (Chemspider Id: 9964364) [mitochondria] ⇌ Acetyl Isoleucine (Chemspider Id: 9964364) [cytosol]

3112. Transport of Acetyl Isoleucine, Extracellular
   Acetyl Isoleucine (Chemspider Id: 9964364) [cytosol] ⇌ Acetyl Isoleucine (Chemspider Id: 9964364) [extracellular]

3113. Transport of Acetyl Leucine, Intracellular
   N-Acetylleucine [mitochondria] ⇌ N-Acetylleucine [cytosol]

3114. Transport of Acetyl Leucine, Extracellular
   N-Acetylleucine [cytosol] ⇌ N-Acetylleucine [extracellular]

3115. Transport of Acetyl Homoserine, Intracellular
   Acetylhomoserine [mitochondria] ⇌ Acetylhomoserine [cytosol]

3116. Transport of Acetyl Homoserine, Extracellular
   Acetylhomoserine [cytosol] ⇌ Acetylhomoserine [extracellular]

3117. Transport of Phenylacetylglycine, Extracellular
   Phenylacetylglycine_phacgly [cytosol] ⇌ Phenylacetylglycine_phacgly [extracellular]

3118. Transport of Estriol
   ATP [cytosol] + estriol [cytosol] + H2O [cytosol] → ADP [cytosol] + estriol [extracellular] + H+ [cytosol] + Pi [cytosol]
   Evidence: PMID 19489700

3119. Intracellular Transport of Lysophosphatidic Acid
   Lysophosphatidic Acid [peroxisome] ⇌ Lysophosphatidic Acid [cytosol]

3120. Indole Uptake into the Liver
   Indole [extracellular] → Indole [cytosol]
   Evidence: PMID 21343587

3121. P-Cresol Uptake into the Liver
   P-Cresol [extracellular] → P-Cresol [cytosol]
   Evidence: PMID 21343587

3122. Secretion of P-Cresol Sulfate
   P-Cresol Sulfate [cytosol] ⇌ P-Cresol Sulfate [extracellular]
   Evidence: PMID 21343587

3123. 3-Hydroxycinnamic Acid Uptake
   3-Hydroxycinnamic Acid [extracellular] ⇌ 3-Hydroxycinnamic Acid [cytosol]
   Evidence: PMID 12904817, 12663291

3124. Transport of Trehalose, Reversible
   trehalose [extracellular] ⇌ trehalose [cytosol]
   Evidence: PMID 12065209

3125. Transport of 16Alpha-Hydroxyestrone
   16alpha-hydroxyestrone [cytosol] ⇌ 16alpha-hydroxyestrone [extracellular]
   Evidence: PMID 24870542

3126. Transport of Maltotetraose, Reversible
   maltotetraose [extracellular] ⇌ maltotetraose [cytosol]
   Evidence: PMID 24870542

3127. Transport of 6,7-Dihydrobiopterin
   dihydrobiopterin [cytosol] ⇌ dihydrobiopterin [extracellular]
   Evidence: PMID 24870542

3128. Transport of AlaArgCys, Extracellular
   H+ [extracellular] + Alanyl-Arginyl-Cysteine [extracellular] ⇌ H+ [cytosol] + Alanyl-Arginyl-Cysteine [cytosol]
   Genes: Slc15a1 or Slc15a2

3129. Transport of AlaArgGly, Extracellular
   H+ [extracellular] + Alanyl-Arginyl-Glycine [extracellular] ⇌ H+ [cytosol] + Alanyl-Arginyl-Glycine [cytosol]
   Genes: Slc15a1 or Slc15a2

3130. Transport of AlaAsnLeu, Extracellular
   H+ [extracellular] + Alanyl-Asparaginyl-Leucine [extracellular] ⇌ H+ [cytosol] + Alanyl-Asparaginyl-Leucine [cytosol]
   Genes: Slc15a1 or Slc15a2

3131. Transport of AlaGlyLys, Extracellular
   H+ [extracellular] + Alanyl-Glycyl-Lysine [extracellular] ⇌ H+ [cytosol] + Alanyl-Glycyl-Lysine [cytosol]
   Genes: Slc15a1 or Slc15a2

3132. Transport of AlaHisAla, Extracellular
   H+ [extracellular] + Alanyl-Histidyl-Alanine [extracellular] ⇌ H+ [cytosol] + Alanyl-Histidyl-Alanine [cytosol]
   Genes: Slc15a1 or Slc15a2

3133. Transport of AlaLysThr, Extracellular
   H+ [extracellular] + Alanyl-Lysine-Threonine [extracellular] ⇌ H+ [cytosol] + Alanyl-Lysine-Threonine [cytosol]
   Genes: Slc15a1 or Slc15a2

3134. Transport of ArgAlaAla, Extracellular
   H+ [extracellular] + Arginyl-Alanyl-Alanine [extracellular] ⇌ H+ [cytosol] + Arginyl-Alanyl-Alanine [cytosol]
   Genes: Slc15a1 or Slc15a2

3135. Transport of ArgAlaPhe, Extracellular
   H+ [extracellular] + Arginyl-Alanine-Phenylalanine [extracellular] ⇌ H+ [cytosol] + Arginyl-Alanine-Phenylalanine [cytosol]
   Genes: Slc15a1 or Slc15a2

3136. Transport of ArgAlaThr, Extracellular
   H+ [extracellular] + Arginyl-Alanyl-Threonine [extracellular] ⇌ H+ [cytosol] + Arginyl-Alanyl-Threonine [cytosol]
   Genes: Slc15a1 or Slc15a2

3137. Transport of ArgArg, Extracellular
   H+ [extracellular] + Arginyl-Arginine [extracellular] ⇌ H+ [cytosol] + Arginyl-Arginine [cytosol]
   Genes: Slc15a1 or Slc15a2

3138. Transport of ArgArgLys, Extracellular
   H+ [extracellular] + Arginyl-Arginyl-Lysine [extracellular] ⇌ H+ [cytosol] + Arginyl-Arginyl-Lysine [cytosol]
   Genes: Slc15a1 or Slc15a2

3139. Transport of ArgArgMet, Extracellular
   H+ [extracellular] + Arginyl-Arginyl-Metheonine [extracellular] ⇌ H+ [cytosol] + Arginyl-Arginyl-Metheonine [cytosol]
   Genes: Slc15a1 or Slc15a2

3140. Transport of ArgCysGly, Extracellular
   H+ [extracellular] + Arginyl-Cystinyl-Glycine [extracellular] ⇌ H+ [cytosol] + Arginyl-Cystinyl-Glycine [cytosol]
   Genes: Slc15a1 or Slc15a2

3141. Transport of ArgCysSer, Extracellular
   H+ [extracellular] + Arginyl-Cystinyl-Serine [extracellular] ⇌ H+ [cytosol] + Arginyl-Cystinyl-Serine [cytosol]
   Genes: Slc15a1 or Slc15a2

3142. Transport of ArgGluGlu, Extracellular
   H+ [extracellular] + Arginyl-Glutamyl-Glutamate [extracellular] ⇌ H+ [cytosol] + Arginyl-Glutamyl-Glutamate [cytosol]
   Genes: Slc15a1 or Slc15a2

3143. Transport of ArgGluPro, Extracellular
   H+ [extracellular] + Arginyl-Glutamyl-Proline [extracellular] ⇌ H+ [cytosol] + Arginyl-Glutamyl-Proline [cytosol]
   Genes: Slc15a1 or Slc15a2

3144. Transport of ArgGlyGly, Extracellular
   H+ [extracellular] + Arginyl-Glycyl-Glycine [extracellular] ⇌ H+ [cytosol] + Arginyl-Glycyl-Glycine [cytosol]
   Genes: Slc15a1 or Slc15a2

3145. Transport of ArgHisThr, Extracellular
   H+ [extracellular] + Arginyl-Histidyl-Threonine [extracellular] ⇌ H+ [cytosol] + Arginyl-Histidyl-Threonine [cytosol]
   Genes: Slc15a1 or Slc15a2

3146. Transport of ArgLeuPhe, Extracellular
   H+ [extracellular] + Arginyl-Leucyl-Phenylalanine [extracellular] ⇌ H+ [cytosol] + Arginyl-Leucyl-Phenylalanine [cytosol]
   Genes: Slc15a1 or Slc15a2

3147. Transport of ArgLysAsp, Extracellular
   H+ [extracellular] + Arginyl-Lysyl-Aspartate [extracellular] ⇌ H+ [cytosol] + Arginyl-Lysyl-Aspartate [cytosol]
   Genes: Slc15a1 or Slc15a2

3148. Transport of ArgPheArg, Extracellular
   H+ [extracellular] + Arginyl-Phenylalanine-Arginine [extracellular] ⇌ H+ [cytosol] + Arginyl-Phenylalanine-Arginine [cytosol]
   Genes: Slc15a1 or Slc15a2

3149. Transport of ArgProMet, Extracellular
   H+ [extracellular] + Arginyl-Prolyl-Methionine [extracellular] ⇌ H+ [cytosol] + Arginyl-Prolyl-Methionine [cytosol]
   Genes: Slc15a1 or Slc15a2

3150. Transport of ArgProThr, Extracellular
   H+ [extracellular] + Arginyl-Prolyl-Threonine [extracellular] ⇌ H+ [cytosol] + Arginyl-Prolyl-Threonine [cytosol]
   Genes: Slc15a1 or Slc15a2

3151. Transport of ArgSerSer, Extracellular
   H+ [extracellular] + Arginyl-Seryl-Serine [extracellular] ⇌ H+ [cytosol] + Arginyl-Seryl-Serine [cytosol]
   Genes: Slc15a1 or Slc15a2

3152. Transport of ArgTyrVal, Extracellular
   H+ [extracellular] + Arginyl-Tyrosyl-Valine [extracellular] ⇌ H+ [cytosol] + Arginyl-Tyrosyl-Valine [cytosol]
   Genes: Slc15a1 or Slc15a2

3153. Transport of ArgValCys, Extracellular
   H+ [extracellular] + Arginyl-Valyl-Cysteine [extracellular] ⇌ H+ [cytosol] + Arginyl-Valyl-Cysteine [cytosol]
   Genes: Slc15a1 or Slc15a2

3154. Transport of ArgValTrp, Extracellular
   H+ [extracellular] + Arginyl-Valyl-Tryptophan [extracellular] ⇌ H+ [cytosol] + Arginyl-Valyl-Tryptophan [cytosol]
   Genes: Slc15a1 or Slc15a2

3155. Transport of AsnAsnArg, Extracellular
   H+ [extracellular] + Asparaginyl-Asparaginyl-Arginine [extracellular] ⇌ H+ [cytosol] + Asparaginyl-Asparaginyl-Arginine [cytosol]
   Genes: Slc15a1 or Slc15a2

3156. Transport of AsnCysCys, Extracellular
   H+ [extracellular] + Asparaginyl-Cysteinyl-Cysteine [extracellular] ⇌ H+ [cytosol] + Asparaginyl-Cysteinyl-Cysteine [cytosol]
   Genes: Slc15a1 or Slc15a2

3157. Transport of AsnMetPro, Extracellular
   H+ [extracellular] + Asparaginyl-Methionyl-Proline [extracellular] ⇌ H+ [cytosol] + Asparaginyl-Methionyl-Proline [cytosol]
   Genes: Slc15a1 or Slc15a2

3158. Transport of AsnPheAsp, Extracellular
   H+ [extracellular] + Asparaginyl-Phenylalanyl-Aspartate [extracellular] ⇌ H+ [cytosol] + Asparaginyl-Phenylalanyl-Aspartate [cytosol]
   Genes: Slc15a1 or Slc15a2

3159. Transport of AsnPheCys, Extracellular
   H+ [extracellular] + Asparaginyl-Phenylalanyl-Cysteine [extracellular] ⇌ H+ [cytosol] + Asparaginyl-Phenylalanyl-Cysteine [cytosol]
   Genes: Slc15a1 or Slc15a2

3160. Transport of AsnTyrGly, Extracellular
   H+ [extracellular] + Asparaginyl-Tyrosyl-Glycine [extracellular] ⇌ H+ [cytosol] + Asparaginyl-Tyrosyl-Glycine [cytosol]
   Genes: Slc15a1 or Slc15a2

3161. Transport of AsnTyrPhe, Extracellular
   H+ [extracellular] + Asparaginyl-Tyrosyl-Phenylalanine [extracellular] ⇌ H+ [cytosol] + Asparaginyl-Tyrosyl-Phenylalanine [cytosol]
   Genes: Slc15a1 or Slc15a2

3162. Transport of AsnTyrThr, Extracellular
   H+ [extracellular] + Asparaginyl-Tyrosyl-Threonine [extracellular] ⇌ H+ [cytosol] + Asparaginyl-Tyrosyl-Threonine [cytosol]
   Genes: Slc15a1 or Slc15a2

3163. Transport of AspAlaArg, Extracellular
   H+ [extracellular] + Asparaginyl-Alanyl-Arginine [extracellular] ⇌ H+ [cytosol] + Asparaginyl-Alanyl-Arginine [cytosol]
   Genes: Slc15a1 or Slc15a2

3164. Transport of AspAsnGlu, Extracellular
   H+ [extracellular] + Aspartyl-Asparaginyl-Glutamate [extracellular] ⇌ H+ [cytosol] + Aspartyl-Asparaginyl-Glutamate [cytosol]
   Genes: Slc15a1 or Slc15a2

3165. Transport of AspGlu, Extracellular
   H+ [extracellular] + Aspartyl-Glutamate [extracellular] ⇌ H+ [cytosol] + Aspartyl-Glutamate [cytosol]
   Genes: Slc15a1 or Slc15a2

3166. Transport of AspGluPro, Extracellular
   H+ [extracellular] + Aspartyl-Glutamyl-Proline [extracellular] ⇌ H+ [cytosol] + Aspartyl-Glutamyl-Proline [cytosol]
   Genes: Slc15a1 or Slc15a2

3167. Transport of AspGluTrp, Extracellular
   H+ [extracellular] + Aspartyl-Glutamyl-Tryptophan [extracellular] ⇌ H+ [cytosol] + Aspartyl-Glutamyl-Tryptophan [cytosol]
   Genes: Slc15a1 or Slc15a2

3168. Transport of AspHisCys, Extracellular
   H+ [extracellular] + Aspartyl-Histidyl-Cysteine [extracellular] ⇌ H+ [cytosol] + Aspartyl-Histidyl-Cysteine [cytosol]
   Genes: Slc15a1 or Slc15a2

3169. Transport of AspHisPro, Extracellular
   H+ [extracellular] + Aspartyl-Histidyl-Proline [extracellular] ⇌ H+ [cytosol] + Aspartyl-Histidyl-Proline [cytosol]
   Genes: Slc15a1 or Slc15a2

3170. Transport of AspLysGlu, Extracellular
   H+ [extracellular] + Aspartyl-Lysyl-Glutamate [extracellular] ⇌ H+ [cytosol] + Aspartyl-Lysyl-Glutamate [cytosol]
   Genes: Slc15a1 or Slc15a2

Subsystem: Transport reactions